v1 (niazchebuet/mazie_CH): Glucosinolate biosynthesis
Organism: Zea mays
4 reactions and 12 genes.
The model file names no subsystems; reactions are grouped by the subsystem or pathway that their identifiers have in BiGG, VMH, KEGG or MetaCyc, so a group may be only a fragment of its pathway.

1. UDPglucose thiohydroximate S-beta-D-glucosyltransferase (R03213[c])
   UDP-Glucose + Phenylacetothiohydroximate ⇌ UDP + Benzyl-Desulfoglucosinolate  ( Bundle sheath cytosol)
   Genes: LOC100285032 [GRMZM2G035282] or LOC103641506 [GRMZM2G063042] or LOC100285032 [GRMZM2G035282] or LOC100274322 [GRMZM2G095280] or LOC100285032 [GRMZM2G035282] or LOC100284183 [GRMZM2G078465] or LOC100285032 [GRMZM2G035282] or LOC103646792 [GRMZM2G334336] or LOC100285032 [GRMZM2G035282] or LOC103647591 [GRMZM2G171548] or LOC100285032 [GRMZM2G035282] or LOC103647592 [GRMZM2G022212] or LOC100285032 [GRMZM2G035282] or AC199541.4_FGP004 or LOC100285032 [GRMZM2G035282] or AC199541.4_FGP007 or LOC100285032 [GRMZM2G035282] or AC199541.4_FGP001 or LOC100285032 [GRMZM2G035282] or AC199541.4_FGP002 or LOC100285032 [GRMZM2G035282] or LOC542250 [GRMZM2G024131] or LOC103641506 [GRMZM2G063042] or LOC100274322 [GRMZM2G095280] or LOC103641506 [GRMZM2G063042] or LOC100284183 [GRMZM2G078465] or LOC103641506 [GRMZM2G063042] or LOC103646792 [GRMZM2G334336] or LOC103641506 [GRMZM2G063042] or LOC103647591 [GRMZM2G171548] or LOC103641506 [GRMZM2G063042] or LOC103647592 [GRMZM2G022212] or LOC103641506 [GRMZM2G063042] or AC199541.4_FGP004 or LOC103641506 [GRMZM2G063042] or AC199541.4_FGP007 or LOC103641506 [GRMZM2G063042] or AC199541.4_FGP001 or LOC103641506 [GRMZM2G063042] or AC199541.4_FGP002 or LOC103641506 [GRMZM2G063042] or LOC542250 [GRMZM2G024131] or LOC100274322 [GRMZM2G095280] or LOC100284183 [GRMZM2G078465] or LOC100274322 [GRMZM2G095280] or LOC103646792 [GRMZM2G334336] or LOC100274322 [GRMZM2G095280] or LOC103647591 [GRMZM2G171548] or LOC100274322 [GRMZM2G095280] or LOC103647592 [GRMZM2G022212] or LOC100274322 [GRMZM2G095280] or AC199541.4_FGP004 or LOC100274322 [GRMZM2G095280] or AC199541.4_FGP007 or LOC100274322 [GRMZM2G095280] or AC199541.4_FGP001 or LOC100274322 [GRMZM2G095280] or AC199541.4_FGP002 or LOC100274322 [GRMZM2G095280] or LOC542250 [GRMZM2G024131] or LOC100284183 [GRMZM2G078465] or LOC103646792 [GRMZM2G334336] or LOC100284183 [GRMZM2G078465] or LOC103647591 [GRMZM2G171548] or LOC100284183 [GRMZM2G078465] or LOC103647592 [GRMZM2G022212] or LOC100284183 [GRMZM2G078465] or AC199541.4_FGP004 or LOC100284183 [GRMZM2G078465] or AC199541.4_FGP007 or LOC100284183 [GRMZM2G078465] or AC199541.4_FGP001 or LOC100284183 [GRMZM2G078465] or AC199541.4_FGP002 or LOC100284183 [GRMZM2G078465] or LOC542250 [GRMZM2G024131] or LOC103646792 [GRMZM2G334336] or LOC103647591 [GRMZM2G171548] or LOC103646792 [GRMZM2G334336] or LOC103647592 [GRMZM2G022212] or LOC103646792 [GRMZM2G334336] or AC199541.4_FGP004 or LOC103646792 [GRMZM2G334336] or AC199541.4_FGP007 or LOC103646792 [GRMZM2G334336] or AC199541.4_FGP001 or LOC103646792 [GRMZM2G334336] or AC199541.4_FGP002 or LOC103646792 [GRMZM2G334336] or LOC542250 [GRMZM2G024131] or LOC103647591 [GRMZM2G171548] or LOC103647592 [GRMZM2G022212] or LOC103647591 [GRMZM2G171548] or AC199541.4_FGP004 or LOC103647591 [GRMZM2G171548] or AC199541.4_FGP007 or LOC103647591 [GRMZM2G171548] or AC199541.4_FGP001 or LOC103647591 [GRMZM2G171548] or AC199541.4_FGP002 or LOC103647591 [GRMZM2G171548] or LOC542250 [GRMZM2G024131] or LOC103647592 [GRMZM2G022212] or AC199541.4_FGP004 or LOC103647592 [GRMZM2G022212] or AC199541.4_FGP007 or LOC103647592 [GRMZM2G022212] or AC199541.4_FGP001 or LOC103647592 [GRMZM2G022212] or AC199541.4_FGP002 or LOC103647592 [GRMZM2G022212] or LOC542250 [GRMZM2G024131] or AC199541.4_FGP004 or AC199541.4_FGP007 or AC199541.4_FGP004 or AC199541.4_FGP001 or AC199541.4_FGP004 or AC199541.4_FGP002 or AC199541.4_FGP004 or LOC542250 [GRMZM2G024131] or AC199541.4_FGP007 or AC199541.4_FGP001 or AC199541.4_FGP007 or AC199541.4_FGP002 or AC199541.4_FGP007 or LOC542250 [GRMZM2G024131] or AC199541.4_FGP001 or AC199541.4_FGP002 or AC199541.4_FGP001 or LOC542250 [GRMZM2G024131] or AC199541.4_FGP002 or LOC542250 [GRMZM2G024131]

2. UDPglucose thiohydroximate S-beta-D-glucosyltransferase (R03213[d])
   UDP-Glucose + Phenylacetothiohydroximate ⇌ UDP + Benzyl-Desulfoglucosinolate  ( Mesophyll cytosol)
   Genes: LOC100285032 [GRMZM2G035282] or LOC103641506 [GRMZM2G063042] or LOC100285032 [GRMZM2G035282] or LOC100274322 [GRMZM2G095280] or LOC100285032 [GRMZM2G035282] or LOC100284183 [GRMZM2G078465] or LOC100285032 [GRMZM2G035282] or LOC103646792 [GRMZM2G334336] or LOC100285032 [GRMZM2G035282] or LOC103647591 [GRMZM2G171548] or LOC100285032 [GRMZM2G035282] or LOC103647592 [GRMZM2G022212] or LOC100285032 [GRMZM2G035282] or AC199541.4_FGP004 or LOC100285032 [GRMZM2G035282] or AC199541.4_FGP007 or LOC100285032 [GRMZM2G035282] or AC199541.4_FGP001 or LOC100285032 [GRMZM2G035282] or AC199541.4_FGP002 or LOC100285032 [GRMZM2G035282] or LOC542250 [GRMZM2G024131] or LOC103641506 [GRMZM2G063042] or LOC100274322 [GRMZM2G095280] or LOC103641506 [GRMZM2G063042] or LOC100284183 [GRMZM2G078465] or LOC103641506 [GRMZM2G063042] or LOC103646792 [GRMZM2G334336] or LOC103641506 [GRMZM2G063042] or LOC103647591 [GRMZM2G171548] or LOC103641506 [GRMZM2G063042] or LOC103647592 [GRMZM2G022212] or LOC103641506 [GRMZM2G063042] or AC199541.4_FGP004 or LOC103641506 [GRMZM2G063042] or AC199541.4_FGP007 or LOC103641506 [GRMZM2G063042] or AC199541.4_FGP001 or LOC103641506 [GRMZM2G063042] or AC199541.4_FGP002 or LOC103641506 [GRMZM2G063042] or LOC542250 [GRMZM2G024131] or LOC100274322 [GRMZM2G095280] or LOC100284183 [GRMZM2G078465] or LOC100274322 [GRMZM2G095280] or LOC103646792 [GRMZM2G334336] or LOC100274322 [GRMZM2G095280] or LOC103647591 [GRMZM2G171548] or LOC100274322 [GRMZM2G095280] or LOC103647592 [GRMZM2G022212] or LOC100274322 [GRMZM2G095280] or AC199541.4_FGP004 or LOC100274322 [GRMZM2G095280] or AC199541.4_FGP007 or LOC100274322 [GRMZM2G095280] or AC199541.4_FGP001 or LOC100274322 [GRMZM2G095280] or AC199541.4_FGP002 or LOC100274322 [GRMZM2G095280] or LOC542250 [GRMZM2G024131] or LOC100284183 [GRMZM2G078465] or LOC103646792 [GRMZM2G334336] or LOC100284183 [GRMZM2G078465] or LOC103647591 [GRMZM2G171548] or LOC100284183 [GRMZM2G078465] or LOC103647592 [GRMZM2G022212] or LOC100284183 [GRMZM2G078465] or AC199541.4_FGP004 or LOC100284183 [GRMZM2G078465] or AC199541.4_FGP007 or LOC100284183 [GRMZM2G078465] or AC199541.4_FGP001 or LOC100284183 [GRMZM2G078465] or AC199541.4_FGP002 or LOC100284183 [GRMZM2G078465] or LOC542250 [GRMZM2G024131] or LOC103646792 [GRMZM2G334336] or LOC103647591 [GRMZM2G171548] or LOC103646792 [GRMZM2G334336] or LOC103647592 [GRMZM2G022212] or LOC103646792 [GRMZM2G334336] or AC199541.4_FGP004 or LOC103646792 [GRMZM2G334336] or AC199541.4_FGP007 or LOC103646792 [GRMZM2G334336] or AC199541.4_FGP001 or LOC103646792 [GRMZM2G334336] or AC199541.4_FGP002 or LOC103646792 [GRMZM2G334336] or LOC542250 [GRMZM2G024131] or LOC103647591 [GRMZM2G171548] or LOC103647592 [GRMZM2G022212] or LOC103647591 [GRMZM2G171548] or AC199541.4_FGP004 or LOC103647591 [GRMZM2G171548] or AC199541.4_FGP007 or LOC103647591 [GRMZM2G171548] or AC199541.4_FGP001 or LOC103647591 [GRMZM2G171548] or AC199541.4_FGP002 or LOC103647591 [GRMZM2G171548] or LOC542250 [GRMZM2G024131] or LOC103647592 [GRMZM2G022212] or AC199541.4_FGP004 or LOC103647592 [GRMZM2G022212] or AC199541.4_FGP007 or LOC103647592 [GRMZM2G022212] or AC199541.4_FGP001 or LOC103647592 [GRMZM2G022212] or AC199541.4_FGP002 or LOC103647592 [GRMZM2G022212] or LOC542250 [GRMZM2G024131] or AC199541.4_FGP004 or AC199541.4_FGP007 or AC199541.4_FGP004 or AC199541.4_FGP001 or AC199541.4_FGP004 or AC199541.4_FGP002 or AC199541.4_FGP004 or LOC542250 [GRMZM2G024131] or AC199541.4_FGP007 or AC199541.4_FGP001 or AC199541.4_FGP007 or AC199541.4_FGP002 or AC199541.4_FGP007 or LOC542250 [GRMZM2G024131] or AC199541.4_FGP001 or AC199541.4_FGP002 or AC199541.4_FGP001 or LOC542250 [GRMZM2G024131] or AC199541.4_FGP002 or LOC542250 [GRMZM2G024131]

3. UDP-glucose 4-methylthiobutylthiohydroximate S-beta-D-glucosyltransferase (R08668[c])
   UDP-Glucose + 3-Methylthiopropylhydroxamic-Acid ⇌ UDP + 3-Methylthiopropyl-Desulfo-Glucosinolate  ( Bundle sheath cytosol)
   Genes: LOC100285032 [GRMZM2G035282] or LOC103641506 [GRMZM2G063042] or LOC100285032 [GRMZM2G035282] or LOC100274322 [GRMZM2G095280] or LOC100285032 [GRMZM2G035282] or LOC100284183 [GRMZM2G078465] or LOC100285032 [GRMZM2G035282] or LOC103646792 [GRMZM2G334336] or LOC100285032 [GRMZM2G035282] or LOC103647591 [GRMZM2G171548] or LOC100285032 [GRMZM2G035282] or LOC103647592 [GRMZM2G022212] or LOC100285032 [GRMZM2G035282] or AC199541.4_FGP004 or LOC100285032 [GRMZM2G035282] or AC199541.4_FGP007 or LOC100285032 [GRMZM2G035282] or AC199541.4_FGP001 or LOC100285032 [GRMZM2G035282] or AC199541.4_FGP002 or LOC100285032 [GRMZM2G035282] or LOC542250 [GRMZM2G024131] or LOC103641506 [GRMZM2G063042] or LOC100274322 [GRMZM2G095280] or LOC103641506 [GRMZM2G063042] or LOC100284183 [GRMZM2G078465] or LOC103641506 [GRMZM2G063042] or LOC103646792 [GRMZM2G334336] or LOC103641506 [GRMZM2G063042] or LOC103647591 [GRMZM2G171548] or LOC103641506 [GRMZM2G063042] or LOC103647592 [GRMZM2G022212] or LOC103641506 [GRMZM2G063042] or AC199541.4_FGP004 or LOC103641506 [GRMZM2G063042] or AC199541.4_FGP007 or LOC103641506 [GRMZM2G063042] or AC199541.4_FGP001 or LOC103641506 [GRMZM2G063042] or AC199541.4_FGP002 or LOC103641506 [GRMZM2G063042] or LOC542250 [GRMZM2G024131] or LOC100274322 [GRMZM2G095280] or LOC100284183 [GRMZM2G078465] or LOC100274322 [GRMZM2G095280] or LOC103646792 [GRMZM2G334336] or LOC100274322 [GRMZM2G095280] or LOC103647591 [GRMZM2G171548] or LOC100274322 [GRMZM2G095280] or LOC103647592 [GRMZM2G022212] or LOC100274322 [GRMZM2G095280] or AC199541.4_FGP004 or LOC100274322 [GRMZM2G095280] or AC199541.4_FGP007 or LOC100274322 [GRMZM2G095280] or AC199541.4_FGP001 or LOC100274322 [GRMZM2G095280] or AC199541.4_FGP002 or LOC100274322 [GRMZM2G095280] or LOC542250 [GRMZM2G024131] or LOC100284183 [GRMZM2G078465] or LOC103646792 [GRMZM2G334336] or LOC100284183 [GRMZM2G078465] or LOC103647591 [GRMZM2G171548] or LOC100284183 [GRMZM2G078465] or LOC103647592 [GRMZM2G022212] or LOC100284183 [GRMZM2G078465] or AC199541.4_FGP004 or LOC100284183 [GRMZM2G078465] or AC199541.4_FGP007 or LOC100284183 [GRMZM2G078465] or AC199541.4_FGP001 or LOC100284183 [GRMZM2G078465] or AC199541.4_FGP002 or LOC100284183 [GRMZM2G078465] or LOC542250 [GRMZM2G024131] or LOC103646792 [GRMZM2G334336] or LOC103647591 [GRMZM2G171548] or LOC103646792 [GRMZM2G334336] or LOC103647592 [GRMZM2G022212] or LOC103646792 [GRMZM2G334336] or AC199541.4_FGP004 or LOC103646792 [GRMZM2G334336] or AC199541.4_FGP007 or LOC103646792 [GRMZM2G334336] or AC199541.4_FGP001 or LOC103646792 [GRMZM2G334336] or AC199541.4_FGP002 or LOC103646792 [GRMZM2G334336] or LOC542250 [GRMZM2G024131] or LOC103647591 [GRMZM2G171548] or LOC103647592 [GRMZM2G022212] or LOC103647591 [GRMZM2G171548] or AC199541.4_FGP004 or LOC103647591 [GRMZM2G171548] or AC199541.4_FGP007 or LOC103647591 [GRMZM2G171548] or AC199541.4_FGP001 or LOC103647591 [GRMZM2G171548] or AC199541.4_FGP002 or LOC103647591 [GRMZM2G171548] or LOC542250 [GRMZM2G024131] or LOC103647592 [GRMZM2G022212] or AC199541.4_FGP004 or LOC103647592 [GRMZM2G022212] or AC199541.4_FGP007 or LOC103647592 [GRMZM2G022212] or AC199541.4_FGP001 or LOC103647592 [GRMZM2G022212] or AC199541.4_FGP002 or LOC103647592 [GRMZM2G022212] or LOC542250 [GRMZM2G024131] or AC199541.4_FGP004 or AC199541.4_FGP007 or AC199541.4_FGP004 or AC199541.4_FGP001 or AC199541.4_FGP004 or AC199541.4_FGP002 or AC199541.4_FGP004 or LOC542250 [GRMZM2G024131] or AC199541.4_FGP007 or AC199541.4_FGP001 or AC199541.4_FGP007 or AC199541.4_FGP002 or AC199541.4_FGP007 or LOC542250 [GRMZM2G024131] or AC199541.4_FGP001 or AC199541.4_FGP002 or AC199541.4_FGP001 or LOC542250 [GRMZM2G024131] or AC199541.4_FGP002 or LOC542250 [GRMZM2G024131]

4. UDP-glucose 4-methylthiobutylthiohydroximate S-beta-D-glucosyltransferase (R08668[d])
   UDP-Glucose + 3-Methylthiopropylhydroxamic-Acid ⇌ UDP + 3-Methylthiopropyl-Desulfo-Glucosinolate  ( Mesophyll cytosol)
   Genes: LOC100285032 [GRMZM2G035282] or LOC103641506 [GRMZM2G063042] or LOC100285032 [GRMZM2G035282] or LOC100274322 [GRMZM2G095280] or LOC100285032 [GRMZM2G035282] or LOC100284183 [GRMZM2G078465] or LOC100285032 [GRMZM2G035282] or LOC103646792 [GRMZM2G334336] or LOC100285032 [GRMZM2G035282] or LOC103647591 [GRMZM2G171548] or LOC100285032 [GRMZM2G035282] or LOC103647592 [GRMZM2G022212] or LOC100285032 [GRMZM2G035282] or AC199541.4_FGP004 or LOC100285032 [GRMZM2G035282] or AC199541.4_FGP007 or LOC100285032 [GRMZM2G035282] or AC199541.4_FGP001 or LOC100285032 [GRMZM2G035282] or AC199541.4_FGP002 or LOC100285032 [GRMZM2G035282] or LOC542250 [GRMZM2G024131] or LOC103641506 [GRMZM2G063042] or LOC100274322 [GRMZM2G095280] or LOC103641506 [GRMZM2G063042] or LOC100284183 [GRMZM2G078465] or LOC103641506 [GRMZM2G063042] or LOC103646792 [GRMZM2G334336] or LOC103641506 [GRMZM2G063042] or LOC103647591 [GRMZM2G171548] or LOC103641506 [GRMZM2G063042] or LOC103647592 [GRMZM2G022212] or LOC103641506 [GRMZM2G063042] or AC199541.4_FGP004 or LOC103641506 [GRMZM2G063042] or AC199541.4_FGP007 or LOC103641506 [GRMZM2G063042] or AC199541.4_FGP001 or LOC103641506 [GRMZM2G063042] or AC199541.4_FGP002 or LOC103641506 [GRMZM2G063042] or LOC542250 [GRMZM2G024131] or LOC100274322 [GRMZM2G095280] or LOC100284183 [GRMZM2G078465] or LOC100274322 [GRMZM2G095280] or LOC103646792 [GRMZM2G334336] or LOC100274322 [GRMZM2G095280] or LOC103647591 [GRMZM2G171548] or LOC100274322 [GRMZM2G095280] or LOC103647592 [GRMZM2G022212] or LOC100274322 [GRMZM2G095280] or AC199541.4_FGP004 or LOC100274322 [GRMZM2G095280] or AC199541.4_FGP007 or LOC100274322 [GRMZM2G095280] or AC199541.4_FGP001 or LOC100274322 [GRMZM2G095280] or AC199541.4_FGP002 or LOC100274322 [GRMZM2G095280] or LOC542250 [GRMZM2G024131] or LOC100284183 [GRMZM2G078465] or LOC103646792 [GRMZM2G334336] or LOC100284183 [GRMZM2G078465] or LOC103647591 [GRMZM2G171548] or LOC100284183 [GRMZM2G078465] or LOC103647592 [GRMZM2G022212] or LOC100284183 [GRMZM2G078465] or AC199541.4_FGP004 or LOC100284183 [GRMZM2G078465] or AC199541.4_FGP007 or LOC100284183 [GRMZM2G078465] or AC199541.4_FGP001 or LOC100284183 [GRMZM2G078465] or AC199541.4_FGP002 or LOC100284183 [GRMZM2G078465] or LOC542250 [GRMZM2G024131] or LOC103646792 [GRMZM2G334336] or LOC103647591 [GRMZM2G171548] or LOC103646792 [GRMZM2G334336] or LOC103647592 [GRMZM2G022212] or LOC103646792 [GRMZM2G334336] or AC199541.4_FGP004 or LOC103646792 [GRMZM2G334336] or AC199541.4_FGP007 or LOC103646792 [GRMZM2G334336] or AC199541.4_FGP001 or LOC103646792 [GRMZM2G334336] or AC199541.4_FGP002 or LOC103646792 [GRMZM2G334336] or LOC542250 [GRMZM2G024131] or LOC103647591 [GRMZM2G171548] or LOC103647592 [GRMZM2G022212] or LOC103647591 [GRMZM2G171548] or AC199541.4_FGP004 or LOC103647591 [GRMZM2G171548] or AC199541.4_FGP007 or LOC103647591 [GRMZM2G171548] or AC199541.4_FGP001 or LOC103647591 [GRMZM2G171548] or AC199541.4_FGP002 or LOC103647591 [GRMZM2G171548] or LOC542250 [GRMZM2G024131] or LOC103647592 [GRMZM2G022212] or AC199541.4_FGP004 or LOC103647592 [GRMZM2G022212] or AC199541.4_FGP007 or LOC103647592 [GRMZM2G022212] or AC199541.4_FGP001 or LOC103647592 [GRMZM2G022212] or AC199541.4_FGP002 or LOC103647592 [GRMZM2G022212] or LOC542250 [GRMZM2G024131] or AC199541.4_FGP004 or AC199541.4_FGP007 or AC199541.4_FGP004 or AC199541.4_FGP001 or AC199541.4_FGP004 or AC199541.4_FGP002 or AC199541.4_FGP004 or LOC542250 [GRMZM2G024131] or AC199541.4_FGP007 or AC199541.4_FGP001 or AC199541.4_FGP007 or AC199541.4_FGP002 or AC199541.4_FGP007 or LOC542250 [GRMZM2G024131] or AC199541.4_FGP001 or AC199541.4_FGP002 or AC199541.4_FGP001 or LOC542250 [GRMZM2G024131] or AC199541.4_FGP002 or LOC542250 [GRMZM2G024131]